One subsystem of complete metabolite info (LewisLabUCSD/celegans_reconciliation), a genome-scale metabolic model of an organism or community that the file does not name: 11 reactions and 23 genes.

1. RXN909_20_c, EC 6.2.1.1
   pnto_R [cytosol] + L-Allo-threonine [cytosol] + CO2 [nucleus] -> polypeptide [cytosol] + Guanine [mitochondrion] + S-Adenosylmethioninamine [nucleus] + pnto_R [extracellular space]
   Genes: acs-19
   Evidence: PMID 16380712
   Note: proteins: MONOMER909-3055

2. PROPCOASYN_RXN_c, EC 1.3.99.3
   fad_stem_group [cytosol] + L-Prolyl-tRNA(Pro) [cytosol] <-> Guanine [mitochondrion] + fa9p0isocrn [mitochondrion] + pnto_R [extracellular space]
   Genes: (F59F4.1) or (F25C8.1) or (K09H11.1) or (F58F9.7) or (ivd-1) or (Y76B12C.6) or (C48B4.1) or (F54D5.7) or (acdh-8) or (acdh-9) or (F08A8.4) or (F08A8.3) or (F08A8.2) or (acdh-5) or (acdh-4)
   Note: proteins: F59F4.1, F25C8.1, K09H11.1, F58F9.7, C02B10.1, Y76B12C.6, C48B4.1, F54D5.7, K05F1.3, F28A10.6, F08A8.4, F08A8.3, F08A8.2, C37A2.3, T10E9.9

3. RXN909_20_n, EC 6.2.1.1
   pnto_R [extracellular space] + ATP C10H12N5O13P3 [mitochondrion] + CoA [mitochondrion] -> Propionate (n-C3:0) [mitochondrion] + guln [cytosol] + AMP C10H12N5O7P [mitochondrion] + polyadprib [cytosol]
   Genes: acs-19
   Evidence: PMID 16380712
   Note: proteins: MONOMER909-3055

4. PROPCOASYN_RXN_n, EC 1.3.99.3
   FADH2 [mitochondrion] + protSfar [cytosol] <-> guln [cytosol] + FAD [mitochondrion] + polyadprib [cytosol]
   Genes: (F59F4.1) or (F25C8.1) or (F58F9.7) or (Y76B12C.6) or (C48B4.1) or (F54D5.7) or (F08A8.4) or (F08A8.3) or (F08A8.2) or (acdh-4)
   Note: proteins: F59F4.1, F25C8.1, F58F9.7, Y76B12C.6, C48B4.1, F54D5.7, F08A8.4, F08A8.3, F08A8.2, T10E9.9

5. APAT2_m, EC 2.6.1.19
   2-Oxoglutarate [extracellular space] + Beta-Alanine [cytosol] <-> Molybdenum cofactor [nucleus] + L-Glutaminyl-tRNA(Gln) [cytosol]
   Genes: gta-1
   Note: proteins: K04D7.3

6. 3-hydroxyisobutyryl-CoA hydrolase, EC 3.1.2.4
   Carbonic acid [mitochondrion] + 3-Hydroxypropionyl-CoA [nucleus] -> 3-Hydroxypropanoate [nucleus] + guln [cytosol] + CoA [mitochondrion]
   Genes: F09F7.4
   Note: proteins: MONOMER909-2960

7. PRPNCOAHYD_c, EC 4.2.1.17
   h_i + L-Prolyl-tRNA(Pro) <-> 3-Hydroxypropionyl-CoA  (cytosol)
   Genes: ech-1
   Note: proteins: C29F3.1

8. PRPNCOAHYD_m, EC 4.2.1.17
   Carbonic acid [extracellular space] + L-Prolyl-tRNA(Pro) [mitochondrion] <-> 3-Hydroxypropionyl-CoA [mitochondrion]
   Genes: ech-1
   Note: proteins: C29F3.1

9. 3-hydroxyisobutyryl-CoA hydrolase, EC 3.1.2.4
   Carbonic acid [extracellular space] + 3-Hydroxypropionyl-CoA [mitochondrion] -> 3-Hydroxypropanoate [mitochondrion] + L-Gulono-1,4-lactone [cytosol] + CoA [extracellular space]
   Genes: F09F7.4
   Note: proteins: MONOMER909-2960

10. 3-hydroxypropionate dehydrogenase, EC 1.1.1.59
   N4 Acetylaminobutanal [cytosol] + 3-Hydroxypropanoate [mitochondrion] -> Guanine [mitochondrion] + Nicotinate [extracellular space] + Beta-D-Mannosyldiacetylchitobiosyldiphosphodolichol [cytosol]

11. PROPCOASYN_RXN_m, EC 1.3.99.3
   FADH2 [extracellular space] + L-Prolyl-tRNA(Pro) [mitochondrion] <-> L-Gulono-1,4-lactone [cytosol] + FAD [extracellular space] + pnto_R [nucleus]
   Genes: (acdh-7) or (acdh-10) or (ivd-1) or (Y76B12C.6) or (acdh-6) or (F54D5.7) or (acdh-8) or (acdh-9) or (F08A8.4) or (acdh-5) or (acdh-3)
   Note: proteins: T25G12.5, T08G2.3, C02B10.1, Y76B12C.6, C02D5.1, F54D5.7, K05F1.3, F28A10.6, F08A8.4, C37A2.3, K06A5.6

Genes: acs-19, gta-1, F09F7.4, ech-1, F59F4.1, F25C8.1, K09H11.1, F58F9.7, ivd-1, Y76B12C.6, C48B4.1, F54D5.7, acdh-8, acdh-9, F08A8.4, F08A8.3, F08A8.2, acdh-5, acdh-4, acdh-7, acdh-10, acdh-6, acdh-3

Subsystem: beta-alanine biosynthesis II